Pentose and glucuronate interconversions in Salmonella enterica subsp enterica serovar Agona str 33 A 05
Subsystem of AGORA2 Salmonella enterica subsp enterica serovar Agona str 33 A 05, a genome-scale metabolic model of Salmonella enterica subsp enterica serovar Agona str 33 A 05, version 2.01. It holds 28 reactions and 52 genes.

- D-ribulose 5-phosphate(2-) ⇌ D-Arabinose 5-phosphate in the cytosol. arabinose-5-phosphate isomerase (EC 5.3.1.13), encoded by SA33_RS10805 or (SA33_RS07590 or SA33_RS28115). MetaNetX MNXR300.
- D-Altronate → 2-Dehydro-3-deoxy-D-gluconate + H2O in the cytosol. altronate hydrolase (EC 4.2.1.7), encoded by SA33_RS15780. MetaNetX MNXR686.
- 2-Dehydro-3-deoxy-D-gluconate + ATP → 2-Dehydro-3-deoxy-D-gluconate 6-phosphate + ADP + H+ in the cytosol. 2-dehydro-3-deoxygluconokinase (EC 2.7.1.178, 2.7.1.45), encoded by SA33_RS10295.
- 2-Dehydro-3-deoxy-D-gluconate + NAD+ ⇌ 2,5-Diketo-3-deoxy-D-gluconate + H+ + NADH in the cytosol. 2-deoxy-D-gluconate 3-dehydrogenase, encoded by SA33_RS07585 or WP_000602491.1.
- L-arabinose ⇌ L-Ribulose in the cytosol. L-arabinose isomerase (EC 5.3.1.4), encoded by (SA33_RS08460 or WP_000151705.1) or (SA33_RS21655 or SA33_RS19220 or SA33_RS19325 or SA33_RS08890 or WP_001170625.1). MetaNetX MNXR5440.
- 2-Deoxy-D-gluconate + NAD+ ⇌ 3-Dehydro-2-deoxy-D-gluconate + H+ + NADH in the cytosol. 2-deoxy-D-gluconate 3-dehydrogenase, encoded by SA33_RS07585 or WP_000602491.1.
- D-ribose ⇌ D-ribulose in the cytosol. D ribose aldose ketose isomerase, encoded by SA33_RS14505. MetaNetX MNXR71594.
- L-Galactono-1,4-lactone + O2 ⇌ L-ascorbate + Hydrogen peroxide + H+ in the cytosol. L-Galactono-1,4-lactone:oxygen 3-oxidoreductase, encoded by WP_000853982.1.
- D-gluconate + NAD+ ⇌ 5-Dehydro-D-gluconate + H+ + NADH in the cytosol. D-Gluconate:NAD+ 5-oxidoreductase, encoded by WP_000125688.1 or WP_000998688.1.
- gamma-D-Galactonolactone + H2O ⇌ D-Galactonate + H+ in the cytosol. D-Galactono-1,4-lactone hydroxyacylhydrolase, encoded by WP_000560527.1.
- ATP + D-Galacturonate ⇌ ADP + D-Galacturonate 1-phosphate in the cytosol. ATP:D-galacturonate 1-phosphotransferase, encoded by WP_000132082.1.
- D-glucuronate ⇌ D-Fructuronate in the cytosol. glucuronate isomerase (D-glucuronate) (EC 5.3.1.12), encoded by WP_000190182.1 or SA33_RS08150. MetaNetX MNXR2849.
- D-Mannonate + NAD+ ⇌ D-Fructuronate + H+ + NADH in the cytosol. Mannonate oxidoreductase (EC 1.1.1.57), encoded by (WP_001181241.1 or SA33_RS08145 or SA33_RS15600 or SA33_RS07900) or (WP_000379532.1 or WP_000437132.1). MetaNetX MNXR3421.
- D-Galacturonate ⇌ D-Tagaturonate in the cytosol. glucuronate isomerase (D-galacturonate) (EC 5.3.1.12), encoded by SA33_RS08150 or WP_000190182.1. MetaNetX MNXR84894.
- 3-keto-L-gulonate-6-phosphate + H+ → CO2 + L-Xylulose 5-phosphate in the cytosol. 3-keto-L-gulonate 6-phosphate decarboxylase (EC 4.1.1.85), encoded by SA33_RS26540. MetaNetX MNXR3177.
- L-Ribulose 5-phosphate ⇌ L-Xylulose 5-phosphate in the cytosol. L-ribulose-5-phosphate 3-epimerase (EC 5.1.3.22, 5.-.-.-), encoded by 1265616.3.4408_37.peg or 1265616.3.4563_38.peg. MetaNetX MNXR5347.
- H+ + (R)-lactaldehyde + NADH ⇌ (R)-propane-1,2-diol + NAD+ in the cytosol. lacaldehyde reductase (R-propane-1,2-diol forming) (EC 1.1.1.77), encoded by WP_000009261.1 or SA33_RS21895 or WP_000013562.1. MetaNetX MNXR30684.
- H+ + (R)-lactaldehyde + NADPH ⇌ (R)-propane-1,2-diol + NADP+ in the cytosol. Lacaldehyde reductase (R-propane-1,2-diol forming), NADPH (EC 1.1.1.21), encoded by SA33_RS19485. MetaNetX MNXR15079.
- D-Mannonate → 2-Dehydro-3-deoxy-D-gluconate + H2O in the cytosol. D-mannonate hydrolyase (EC 4.2.1.8), encoded by WP_000815487.1 or SA33_RS08140. MetaNetX MNXR3617.
- ATP + D-ribulose 5-phosphate(2-) ⇌ ADP + H+ + D-Ribulose 1,5-bisphosphate in the cytosol. ATP:D-ribulose-5-phosphate 1-phosphotransferase (EC 2.7.1.19), encoded by WP_001274690.1 or SA33_RS25460. MetaNetX MNXR8268.
- L-Ribulose 5-phosphate ⇌ D-xylulose 5-phosphate(2-) in the cytosol. L-ribulose-phosphate 4-epimerase (EC 5.1.3.4), encoded by SA33_RS08455 or WP_000893168.1 or WP_000888680.1. MetaNetX MNXR4588.
- ATP + L-xylulose ⇌ ADP + H+ + L-Xylulose 1-phosphate in the cytosol. Rhamnulokinase (EC 2.7.1.5), encoded by SA33_RS21775 or WP_000143953.1. MetaNetX MNXR73818.
- Undecaprenyl phosphate + UDP-D-galactose(2-) ⇌ alpha-D-Galactosyl-diphosphoundecaprenol + UMP in the cytosol. UDP galactose:undecaprenyl-phosphate galactose phosphotransferase, encoded by SA33_RS19335.
- UDPglucose ⇌ H2O + UDP-4-dehydro-6-deoxy-D-glucose in the cytosol. UDP-glucose 4,6-hydro-lyase (UDP-4-dehydro-6-deoxy-D-glucose-forming), encoded by SA33_RS08140 or WP_000815487.1.
- H2O + 2 NAD+ + UDPglucose ⇌ 3 H+ + 2 NADH + UDP-D-glucuronate in the cytosol. UDPglucoseNAD+ oxidoreductase (EC 1.1.1.22), encoded by WP_000704825.1 or SA33_RS19345. MetaNetX MNXR70030.
- aldehydo-D-xylose ⇌ D-xylulose in the cytosol. xylose isomerase (EC 5.3.1.5), encoded by (SA33_RS13380 or WP_001149561.1) or (SA33_RS13145 or WP_000790027.1). MetaNetX MNXR93714.
- 3-dehydro-L-gulonate + NADP+ ⇌ (4R,5S)-4,5,6-trihydroxy-2,3-dioxohexanoate + H+ + NADPH in the cytosol. 3-Dehydro-L-gulonate:NAD+ 2-oxidoreductase (EC 1.1.1.130), encoded by SA33_RS13415 or SA33_RS13415. MetaNetX MNXR5409.
- (4R,5S)-4,5,6-trihydroxy-2,3-dioxohexanoate + H+ + NADH → 3-dehydro-L-gulonate + NAD+ in the cytosol. 2,3 dioxo-L-gulonate reductase (EC 1.1.1.-), encoded by SA33_RS13415 or SA33_RS13415. MetaNetX MNXR1722.